De Novo Triacylglycerol Biosynthesis TG(16:1(9Z)/22:0/24:0) (SMP0065759, PW066769)

Organism: Mus musculus
Category: Metabolite Pathway / Metabolic

Summary:
A triglyceride (TG, triacylglycerol, TAG, or triacylglyceride) is an ester derived from glycerol and three fatty acids. Triglycerides are the main constituents of body fat in humans and other animals, as well as vegetable fat. They are also present in the blood to enable the bidirectional transference of adipose fat and blood glucose from the liver, and are a major component of human skin oils (Wikipedia). De novo biosynthesis of triglycerides is also known as the phosphatidic acid pathway, and it is mainly associated with the liver and adipose tissue. All membrane-localized enzymes are coloured dark green in the image. First, dihydroxyacetone phosphate (or glycerone phosphate) from glycolysis is used by the cytosolic enzyme glycerol-3-phosphate dehydrogenase [NAD(+)] to synthesize sn-glycerol 3-phosphate. Second, the mitochondrial outer membrane enzyme glycerol-3-phosphate acyltransferase esterifies an acyl-group to the sn-1 position of sn-glycerol 3-phosphate to form 1-acyl-sn-glycerol 3-phosphate (lysophosphatidic acid or LPA). The next three steps are localized to the endoplasmic reticulum membrane. The enzyme 1-acyl-sn-glycerol-3-phosphate acyltransferase converts LPA into phosphatidic acid (1,2-diacyl-sn-glycerol 3-phosphate) by esterifying an acyl-group to the sn-2 position of the glycerol backbone. Next, magnesium-dependent phosphatidate phosphatase catalyzes the conversion of phosphatidic acid into diacylglycerol. Last, the enzyme diacylglycerol O-acyltransferase synthesizes triacylglycerol from diacylglycerol and a fatty acyl-CoA.

Reactions and transport:
1. NADH + Dihydroxyacetone phosphate + Hydrogen Ion => NAD + Glycerol 3-phosphate; catalyst: Glycerol-3-phosphate dehydrogenase [NAD(+)], cytoplasmic (Gpd1)
2. Palmitoleyl-CoA + Glycerol 3-phosphate => Coenzyme A + LPA(16:1(9Z)/0:0); catalyst: Glycerol-3-phosphate acyltransferase 1, mitochondrial (Gpam)
3. Transport: LPA(16:1(9Z)/0:0) [Mitochondrial Outer Membrane] => LPA(16:1(9Z)/0:0) [Endoplasmic Reticulum Membrane]
4. LPA(16:1(9Z)/0:0) + Docosanoyl-CoA => Coenzyme A + PA(16:1(9Z)/22:0); catalyst: 1-acyl-sn-glycerol-3-phosphate acyltransferase beta (Agpat2)
5. Water + PA(16:1(9Z)/22:0) => DG(16:1(9Z)/22:0/0:0) + Phosphate; catalyst: Phosphatidate phosphatase LPIN1 (Lpin1)
6. Tetracosanoyl-CoA + DG(16:1(9Z)/22:0/0:0) => Coenzyme A + TG(16:1(9Z)/22:0/24:0); catalyst: Diacylglycerol O-acyltransferase 1 (Dgat1)

Linked pathways:
Glycolysis via Dihydroxyacetone phosphate

Proteins:
Diacylglycerol O-acyltransferase 1 (Dgat1, Q9Z2A7); Glycerol-3-phosphate acyltransferase 1, mitochondrial (Gpam, Q61586); Phosphatidate phosphatase LPIN1 (Lpin1, Q91ZP3); 1-acyl-sn-glycerol-3-phosphate acyltransferase beta (Agpat2, Q8K3K7); Glycerol-3-phosphate dehydrogenase [NAD(+)], cytoplasmic (Gpd1, P13707)

Metabolites:
Coenzyme A; DG(16:1(9Z)/22:0/0:0); Dihydroxyacetone phosphate; Docosanoyl-CoA; Glycerol 3-phosphate; Hydrogen Ion; LPA(16:1(9Z)/0:0); NAD; NADH; PA(16:1(9Z)/22:0); Palmitoleyl-CoA; Phosphate; TG(16:1(9Z)/22:0/24:0); Tetracosanoyl-CoA; Water

References:
PMID 8944226, PMID 3027100, PMID 3755721, PMID 3015943, PMID 11792863, PMID 11138012, PMID 16141072